Pyridoxin (Vitamin B6) Biosynthesis in Nitrosomonas europaea ATCC 19718
Subsystem of Nitrosomonas_europaea_ATCC_19718_SEED_model (yw595/SEED), a genome-scale metabolic model of Nitrosomonas europaea ATCC 19718. It holds 4 reactions and 4 genes.

- H2O + NAD + D-Erythrose4-phosphate ⇌ NADH + 2 H+ + 4-Phosphoerythronate in the cytosol. D-erythrose 4-phosphate:NAD+ oxidoreductase (EC 1.2.1.72), encoded by peg.313.
- 1-deoxy-D-xylulose5-phosphate + 3-Amino-2-oxopropyl phosphate → 2 H2O + Phosphate + 2 H+ + Pyridoxine phosphate in the cytosol. pyridoxine 5'-phosphate synthase (EC 2.6.99.2), encoded by peg.2218.
- NAD + 4-(Phosphonooxy)-threonine ⇌ NADH + H+ + 2-Amino-3-oxo-4-phosphonooxybutyrate in the cytosol. NAD-dependent threonine 4-phosphate dehydrogenase (EC 1.1.1.262), encoded by peg.856.
- 2-Oxoglutarate + 4-(Phosphonooxy)-threonine ⇌ L-Glutamate + 2-Oxo-3-hydroxy-4-phosphobutanoate in the cytosol. O-Phospho-4-hydroxy-L-threonine:2-oxoglutarate aminotransferase (EC 2.6.1.52), encoded by peg.319.

Genes: peg.313, peg.2218, peg.856, peg.319